One subsystem of BOFsensitivity_PA (jdtibochab/sensitivityAnalysis), a genome-scale metabolic model of an organism or community that the file does not name: 49 reactions and 30 genes.

1. 1-deoxy-D-xylulose-5-phosphate synthase, EC 2.2.1.7
   D-glyceraldehyde 3-phosphate + H+ + Pyruvate => CO2 + 1-Deoxy-D-xylulose 5-phosphate  (chloroplast)
   Genes: AJ007559.1
   KEGG R05636

2. 1-deoxy-D-xylulose-5-phosphate reductoisomerase, EC 1.1.1.267
   1-Deoxy-D-xylulose 5-phosphate + H+ + NADPH <=> 2-C-Methyl-D-erythritol 4-phosphate + NADP+  (chloroplast)
   Genes: maker_Scaffold_2326-augustus-gene-0.19
   KEGG R05688

3. 2-C-methyl-D-erythritol 4-phosphate cytidylyltransferase, EC 2.7.7.60
   2-C-Methyl-D-erythritol 4-phosphate + CTP <=> 4-(Cytidine 5'-diphospho)-2-C-methyl-D-erythritol + Diphosphate  (chloroplast)
   Genes: maker_Scaffold_2201-augustus-gene-0.19
   KEGG R05633

4. 4-(cytidine 5'-diphospho)-2-C-methyl-D-erythritol kinase, EC 2.7.1.148
   4-(Cytidine 5'-diphospho)-2-C-methyl-D-erythritol + ATP => ADP + H+ + 2-Phospho-4-(cytidine 5'-diphospho)-2-C-methyl-D-erythritol  (chloroplast)
   Genes: maker_Scaffold_12-augustus-gene-0.31
   KEGG R05634

5. 2-C-methyl-D-erythritol 2,4-cyclodiphosphate synthase, EC 4.6.1.12
   2-Phospho-4-(cytidine 5'-diphospho)-2-C-methyl-D-erythritol <=> 2-C-Methyl-D-erythritol 2,4-cyclodiphosphate + CMP  (chloroplast)
   Genes: maker_Scaffold_223-augustus-gene-0.73
   KEGG R05637

6. 4-hydroxy-3-methylbut-2-en-1-yl diphosphate synthase, EC 1.17.4.3
   2-C-Methyl-D-erythritol 2,4-cyclodiphosphate + Protein dithiol <=> H+ + 1-Hydroxy-2-methyl-2-butenyl 4-diphosphate + H2O + Protein disulfide  (chloroplast)
   Genes: maker_Scaffold_1193-augustus-gene-0.28
   KEGG R05883

7. isopentenyl-diphosphate synthase, EC 1.17.1.2
   H+ + 1-Hydroxy-2-methyl-2-butenyl 4-diphosphate + NADPH => H2O + Isopentenyl diphosphate + NADP+  (chloroplast)
   Genes: FJ175675.1.1
   KEGG R05884, R08209

8. farnesyl pyrophosphate synthase, chloroplast, EC 2.5.1.10
   Geranyl diphosphate + Isopentenyl diphosphate => trans,trans-Farnesyl diphosphate + H+ + Diphosphate  (chloroplast)
   Genes: maker_Scaffold_1117-augustus-gene-0.67
   KEGG R02003

9. geranylgeranyl diphosphate synthase, EC 2.5.1.29
   trans,trans-Farnesyl diphosphate + Isopentenyl diphosphate => Geranylgeranyl diphosphate + H+ + Diphosphate  (chloroplast)
   Genes: genemark_Scaffold_1696-abinit-gene-0.4
   KEGG R02061

10. geranylgeranyl diphosphate reductase, EC 1.3.1.-
   Geranylgeranyl diphosphate + 3 H+ + 3 NADPH <=> 3 NADP+ + Phytyl diphosphate  (chloroplast)
   Genes: maker_Scaffold_458-augustus-gene-0.118
   KEGG R02063

11. homogentisate phytyltransferase, EC 2.5.1.-
   Homogentisate + Phytyl diphosphate => CO2 + 2-Methyl-6-phytylquinol + Diphosphate  (chloroplast)
   Genes: genemark_Scaffold_30-abinit-gene-0.13
   KEGG R07500

12. 2-methyl-6-phytylquinol methyltransferase, EC 2.1.1.-
   S-Adenosyl-L-methionine + 2-Methyl-6-phytylquinol <=> S-Adenosyl-L-homocysteine + 2,3-Dimethyl-5-phytylquinol + H+  (chloroplast)
   Genes: maker_Scaffold_3072-augustus-gene-0.8
   KEGG R07501

13. tocopherol cyclase (gamma), EC 5.5.1.24
   2,3-Dimethyl-5-phytylquinol => gamma-Tocopherol  (chloroplast)
   Genes: genemark_Scaffold_1711-abinit-gene-0.7
   KEGG R07502

14. gamma-tocopherol methyltransferase, EC 2.1.1.95
   S-Adenosyl-L-methionine + gamma-Tocopherol => S-Adenosyl-L-homocysteine + alpha-Tocopherol + H+  (chloroplast)
   Genes: maker_Scaffold_635-augustus-gene-0.169
   KEGG R07236

15. tocopherol cyclase (delta), EC 5.5.1.24
   2-Methyl-6-phytylquinol => delta-Tocopherol  (chloroplast)
   Genes: genemark_Scaffold_1711-abinit-gene-0.7
   KEGG R07503

16. delta-tocopherol methyltransferase, EC 2.1.1.95
   S-Adenosyl-L-methionine + delta-Tocopherol => S-Adenosyl-L-homocysteine + beta-Tocopherol + H+  (chloroplast)
   Genes: maker_Scaffold_635-augustus-gene-0.169
   KEGG R07504

17. beta-tocopherol methyltransferase
   S-Adenosyl-L-methionine + beta-Tocopherol => S-Adenosyl-L-homocysteine + alpha-Tocopherol + H+  (chloroplast)
   Genes: maker_Scaffold_635-augustus-gene-0.169
   KEGG R07508

18. geranyl pyrophosphate synthase, chloroplast, EC 2.5.1.29
   Dimethylallyl diphosphate + Isopentenyl diphosphate => Geranyl diphosphate + H+ + Diphosphate  (chloroplast)
   Genes: genemark_Scaffold_1696-abinit-gene-0.4
   KEGG R01658

19. isopentenyl-diphosphate Delta-isomerase, chloroplast, EC 5.3.3.2
   Isopentenyl diphosphate => Dimethylallyl diphosphate  (chloroplast)
   Genes: (maker_Scaffold_128-augustus-gene-0.127) or (maker_Scaffold_294-augustus-gene-0.128)
   KEGG R01123

20. dimethylallyl-diphosphate synthase, EC 1.17.1.2
   H+ + 1-Hydroxy-2-methyl-2-butenyl 4-diphosphate + NADPH => Dimethylallyl diphosphate + H2O + NADP+  (chloroplast)
   Genes: FJ175675.1.1
   KEGG R05884, R08209

21. isopentenyl-diphosphate Delta-isomerase, EC 5.3.3.2
   Isopentenyl diphosphate => Dimethylallyl diphosphate  (cytosol)
   Genes: (maker_Scaffold_128-augustus-gene-0.127) or (maker_Scaffold_294-augustus-gene-0.128)
   KEGG R01123

22. geranyl pyrophosphate synthase, EC 2.5.1.29
   Dimethylallyl diphosphate + Isopentenyl diphosphate => Geranyl diphosphate + Diphosphate  (cytosol)
   Genes: genemark_Scaffold_1696-abinit-gene-0.4
   KEGG R01658

23. farnesyl pyrophosphate synthase, EC 2.5.1.10
   Geranyl diphosphate + Isopentenyl diphosphate => trans,trans-Farnesyl diphosphate + Diphosphate  (cytosol)
   Genes: maker_Scaffold_1117-augustus-gene-0.67
   KEGG R02003

24. presqualene-diphosphate synthase, EC 2.5.1.21
   2 trans,trans-Farnesyl diphosphate => Diphosphate + Presqualene diphosphate  (cytosol)
   Genes: maker_Scaffold_1166-augustus-gene-0.31
   KEGG R00702

25. squalene synthase, EC 2.5.1.21
   H+ + NADPH + Presqualene diphosphate => NADP+ + Diphosphate + Squalene  (cytosol)
   Genes: maker_Scaffold_1166-augustus-gene-0.31
   KEGG R02872

26. squalene monooxygenase, EC 1.14.99.7
   H+ + NADPH + O2 + Squalene <=> H2O + NADP+ + (S)-Squalene-2,3-epoxide  (cytosol)
   Genes: maker_Scaffold_955-augustus-gene-0.102
   KEGG R02873

27. cycloartenol synthase, EC 5.4.99.8
   (S)-Squalene-2,3-epoxide <=> Cycloartenol  (cytosol)
   Genes: augustus_masked_Scaffold_336-abinit-gene-0.2
   KEGG R03200

28. cycloartenol 24-C-methyltransferase, EC 2.1.1.41
   S-Adenosyl-L-methionine + Cycloartenol <=> S-Adenosyl-L-homocysteine + H+ + 24-Methylenecycloartanol  (cytosol)
   Genes: maker_Scaffold_668-snap-gene-0.19
   KEGG R07481

29. cycloeucalenol synthase
   2 H+ + 24-Methylenecycloartanol + NADPH + 2 O2 <=> Cycloeucalenol + Formate + 2 H2O + NADP+  (cytosol)
   KEGG R07482

30. cycloeucalenol cycloisomerase, EC 5.5.1.9
   Cycloeucalenol <=> Obtusifoliol  (cytosol)
   Genes: maker_Scaffold_166-snap-gene-0.265
   KEGG R03775

31. obtusifoliol,NADPH:oxygen oxidoreductase (14-methyl cleaving), EC 1.14.13.70
   2 H+ + 3 NADPH + 3 O2 + Obtusifoliol => Formate + 4 H2O + 4alpha-Methyl-5alpha-ergosta-8,14,24(28)-trien-3beta-ol + 3 NADP+  (cytosol)
   Genes: maker_Scaffold_1389-augustus-gene-0.53
   KEGG R05731

32. 4alpha-methylzymosterol demethylase
   4alpha-Methylzymosterol + H+ + 2 NADPH + 2 O2 <=> Formate + 2 H2O + 2 NADP+ + Zymosterol  (cytosol)
   KEGG R07496

33. lanosterol,NADPH:oxygen oxidoreductase (14-methyl cleaving), EC 1.14.13.70
   2 H+ + Lanosterol + 3 NADPH + 3 O2 <=> 4,4-Dimethyl-5alpha-cholesta-8,14,24-trien-3beta-ol + Formate + 4 H2O + 3 NADP+  (cytosol)
   Genes: maker_Scaffold_1389-augustus-gene-0.53
   KEGG R05640

34. 4,4-dimethyl-5alpha-cholesta-8,24-dien-3beta-ol:NADP+ D14-oxidoreductase, EC 1.3.1.70
   4,4-Dimethyl-5alpha-cholesta-8,14,24-trien-3beta-ol + H+ + NADPH <=> 4,4-dimethyl-5alpha-cholesta-8,24-dien-3beta-ol + NADP+  (cytosol)
   Genes: maker_Scaffold_1237-snap-gene-0.34
   KEGG R05639

35. 4,4-dimethyl-5alpha-cholesta-8,24-dien-3beta-ol monooxygenase, EC 1.14.13.72
   4,4-dimethyl-5alpha-cholesta-8,24-dien-3beta-ol + 2 H+ + 3 NADPH + 3 O2 <=> 4alpha-Methylzymosterol-4-carboxylate + 4 H2O + 3 NADP+  (cytosol)
   Genes: maker_Scaffold_76-augustus-gene-0.253
   KEGG R07509

36. 4alpha-methylzymosterol-4-carboxylate 3-dehydrogenase (decarboxylating), EC 1.1.1.170
   4alpha-Methylzymosterol-4-carboxylate + NADP+ => 3-Keto-4-methylzymosterol + CO2 + NADPH  (cytosol)
   Genes: genemark_Scaffold_1698-abinit-gene-0.22
   KEGG R07494

37. 4alpha-methylzymosterol reductase, EC 1.1.1.270
   3-Keto-4-methylzymosterol + 2 H2O + NADP+ <=> 4alpha-Methylzymosterol + H+ + NADPH + O2  (cytosol)
   Genes: maker_Scaffold_875-augustus-gene-0.215
   KEGG R07495

38. delta8,24-cholestadien-3beta-ol delta7-delta8-isomerase, EC 5.3.3.5
   Zymosterol => 5alpha-Cholesta-7,24-dien-3beta-ol  (cytosol)
   Genes: (maker_Scaffold_459-snap-gene-0.192) or (augustus_masked_Scaffold_234-abinit-gene-0.31)
   KEGG R04804

39. 5alpha-cholesta-7,24-dien-3beta-ol D24-reductase, EC 1.3.1.72
   5alpha-Cholesta-7,24-dien-3beta-ol + H+ + NADPH => Lathosterol + NADP+  (cytosol)
   Genes: maker_Scaffold_1378-augustus-gene-0.49
   KEGG R05703

40. lathosterol, NADPH:oxygen 5-oxidoreductase, EC 1.14.21.6
   H+ + Lathosterol + NADPH + O2 => Cholesta-5,7-dien-3beta-ol + 2 H2O + NADP+  (cytosol)
   Genes: maker_Scaffold_474-augustus-gene-0.106
   KEGG R07215

41. vitamin D3 synthesis (non-enzymatic, UV-light requiring)
   Cholesta-5,7-dien-3beta-ol + photon (281 to 306 nm, UVB) => Vitamin D3  (cytosol)
   KEGG R03311

42. 7-dehydrodesmosterol desaturase
   5alpha-Cholesta-7,24-dien-3beta-ol + FAD <=> 7-Dehydrodesmosterol + FADH2  (cytosol)
   KEGG R04667

43. 7-dehydroesmosterol reductase, EC 1.3.1.72
   7-Dehydrodesmosterol + H+ + NADPH => Cholesta-5,7-dien-3beta-ol + NADP+  (cytosol)
   Genes: maker_Scaffold_1378-augustus-gene-0.49
   KEGG R07507

44. desmosterol desaturase
   7-Dehydrodesmosterol + FADH2 <=> Desmosterol + FAD  (cytosol)
   KEGG R03724

45. desmosterol reductase, EC 1.3.1.72
   Desmosterol + H+ + NADPH => Cholesterol + NADP+  (cytosol)
   Genes: maker_Scaffold_1378-augustus-gene-0.49
   KEGG R01457

46. zymosterol reductase, EC 1.3.1.72
   H+ + NADPH + Zymosterol => NADP+ + Zymostenol  (cytosol)
   Genes: maker_Scaffold_1378-augustus-gene-0.49
   KEGG R07498

47. 5alpha-cholest-7-en-3beta-ol delta7-delta8-isomerase, EC 5.3.3.5
   Zymostenol => Lathosterol  (cytosol)
   Genes: (maker_Scaffold_459-snap-gene-0.192) or (augustus_masked_Scaffold_234-abinit-gene-0.31)
   KEGG R03353

48. 4alpha-methyl-5alpha-ergosta-8,14,24(28)-trien-3beta-ol reductase, EC 1.3.1.70
   H+ + 4alpha-Methyl-5alpha-ergosta-8,14,24(28)-trien-3beta-ol + NADPH <=> 4alpha-Methylfecosterol + NADP+  (cytosol)
   Genes: maker_Scaffold_1237-snap-gene-0.34
   KEGG R07483

49. lanosterol synthase, EC 5.4.99.7
   (S)-Squalene-2,3-epoxide <=> Lanosterol  (cytosol)
   Genes: augustus_masked_Scaffold_336-abinit-gene-0.2
   KEGG R03199

Subsystem: Biosynthesis of steroids